propanoyl-CoA degradation II in an organism or community that the file does not name
Subsystem of Mergem of  translated to metanetx (mergem v1.1.0) (natJimenez/eukaryo_methods), a genome-scale metabolic model of an organism or community that the file does not name. It holds 3 reactions and 8 genes.

- oxygen + propanoyl-CoA -> acryloyl-CoA + hydrogen peroxide in the cytosol. propionyl-CoA oxidase, encoded by gp_EGW__ZERO____FOUR____SIX____SEVEN____THREE______FOUR____SIX______ONE__ or gp_EGW__ZERO____FOUR____NINE____SIX____FOUR______FOUR____SIX______ONE__ or gp_EGW__ZERO____ZERO____EIGHT____TWO____EIGHT______FOUR____SIX______ONE__ or gp_EGW__ONE____ONE____TWO____ZERO____TWO______FOUR____SIX______ONE__ or gp_EGV__NINE____ONE____FIVE____NINE____NINE______FOUR____SIX______ONE__ or gp_EGW__ZERO____ZERO____EIGHT____TWO____THREE______FOUR____SIX______ONE__.
- 3-oxopropanoate + CoA + NAD+ -> acetyl-CoA + CO2 + NADH in the cytosol. malonate semialdehyde dehydrogenase, encoded by gp_EGW__ZERO____ONE____SIX____FIVE____THREE______FOUR____SIX______ONE__.
- 3-hydroxypropanoyl-CoA + H2O -> H+ + 3-hydroxypropanoate + CoA in the cytosol. 3-hydroxypropanoyl-CoA hydrolase, encoded by gp_EGW__ONE____FOUR____FOUR____EIGHT____ONE______FOUR____SIX______ONE__.